Redox Metabolism in an organism or community that the file does not name
Subsystem of SRR9275018.asm1 (Gibbons-Lab/2021_microbiome_course_data), a genome-scale metabolic model of an organism or community that the file does not name. It holds 5 reactions and 5 genes.
The model file names no subsystems; reactions are grouped by the subsystem or pathway that their identifiers have in BiGG, VMH, KEGG or MetaCyc, so a group may be only a fragment of its pathway.

- Formaldehyde + H2O + Nicotinamide adenine dinucleotide => Formate + 2 H+ + Nicotinamide adenine dinucleotide - reduced in the cytosol. Aldehyde dehydrogenase  formaldehyde  NAD (EC 1.2.1.46), encoded by k141_39_130 or k141_39_165 or k141_41_194.
- ATP + Coenzyme A + Formate <=> AMP + Formyl-CoA(4-) + Diphosphate in the cytosol. FORMCOAL, no gene assigned.
- Formyl-CoA(4-) + H2O => Coenzyme A + Formate + H+ in the cytosol. Formyl coa hydrolase (EC 3.1.2.10), encoded by k141_51_40.
- Carboxymycobactin T (R=8 carbon, final carbon is carboxyl group) [cytosol] + Iron (Fe3+) [extracellular space] => Iron(III) chelated carboxymycobactin T (R=8 carbon, final carbon is carboxyl group) [cytosol]. CMCBTFL, encoded by k141_61_28.
- Iron(III) chelated carboxymycobactin T (R=8 carbon, final carbon is carboxyl group) => Carboxymycobactin T (R=8 carbon, final carbon is carboxyl group) + Iron (Fe3+) + H+ in the cytosol. CMCBTFU, encoded by k141_61_28.